Aromatic Compounds Degradation, B Ketoadipate pathway in an organism or community that the file does not name
Subsystem of SRR9206184.asm1 (Gibbons-Lab/2021_microbiome_course_data), a genome-scale metabolic model of an organism or community that the file does not name. It holds 5 reactions.
The model file names no subsystems; reactions are grouped by the subsystem or pathway that their identifiers have in BiGG, VMH, KEGG or MetaCyc, so a group may be only a fragment of its pathway.

- 3-Dehydroshikimate -> 3,4-Dihydroxybenzoate + H2O in the cytosol. Dehydroshikimate dehydratase (EC 4.2.1.118), no gene assigned.
- 3,4-Dihydroxybenzoate + O2 -> Cis,cis-Butadiene-1,2,4-tricarboxylate + 2 H+ in the cytosol. Protocatechuate 3 4 dioxygenase (EC 1.13.11.3), no gene assigned.
- Cis,cis-Butadiene-1,2,4-tricarboxylate + H+ -> 4-Carboxymuconolactone in the cytosol. 3 carboxy cis cis muconate cycloisomerase (EC 5.5.1.2), no gene assigned.
- 5-Oxo-4,5-dihydrofuran-2-acetate + H2O -> 3-Oxoadipate + H+ in the cytosol. 3-oxoadipate enol-lactone hydrolase (EC 3.1.1.24), no gene assigned.
- 3-Oxoadipate + Succinyl-CoA -> 3-Oxoadipyl-CoA + Succinate in the cytosol. 3-oxoadipate CoA-transferase (EC 2.8.3.6), no gene assigned.